Fatty Acid Degradation in Serratia fonticola DSM 4576
Subsystem of EMBL GEMs Serratia fonticola DSM 4576, a genome-scale metabolic model of Serratia fonticola DSM 4576. It holds 3 reactions and 3 genes.
The model file names no subsystems; reactions are grouped by the subsystem or pathway that their identifiers have in BiGG, VMH, KEGG or MetaCyc, so a group may be only a fragment of its pathway.

1. Acyl-CoA dehydrogenase (butanoyl-CoA), EC 1.3.99.2
   Crotonoyl-CoA + H+ + NADH => Butanoyl-CoA + NAD+  (cytosol)
   Genes: WN53_RS13725 [WP_024483672_1]

2. Acyl-CoA dehydrogenase (hexanoyl-CoA), EC 1.3.1.44
   H+ + Trans-Hex-2-enoyl-CoA + NADH => Hexanoyl-CoA (n-C6:0CoA) + NAD+  (cytosol)
   Genes: fadE [WP_024483640_1] or WN53_RS13725 [WP_024483672_1]

3. Fatty acid  CoA ligase  tetradecanoate
   ATP + CoA + Tetradecanoate (n-C14:0) => AMP + Diphosphate + Tetradecanoyl-CoA (n-C14:0CoA)  (cytosol)
   Genes: WN53_RS05070 [WP_024483758_1]

Genes: WN53_RS13725, fadE, WN53_RS05070